Path2Models BMID000000142109: Folate biosynthesis
Organism: Bordetella pertussis (strain ATCC 9797 / DSM 5571 / NCTC 10739 / 18323)
21 reactions and 14 genes.
The model assigns no subsystems; reactions are grouped by the KEGG pathway of their KEGG reaction, so a group may be only a fragment of its pathway. Arrows are two-way because the pipeline did not curate directions.

1. dihydrofolate:NAD+ oxidoreductase (MNXR14999_i), EC 1.5.1.3
   H(+) + NADH(2-) + folate <=> dihydrofolate(2-) + NAD(+)  (intracellular)
   Genes: BN118_2820

2. 5,6,7,8-tetrahydrofolate:NAD+ oxidoreductase (MNXR14705_i), EC 1.5.1.3
   H(+) + NADH(2-) + dihydrofolate(2-) <=> (6S)-5,6,7,8-tetrahydrofolate + NAD(+)  (intracellular)
   Genes: BN118_2820

3. 5,6,7,8-tetrahydrofolate:NAD+ oxidoreductase (MNXR14706_i), EC 1.5.1.3
   2 H(+) + 2 NADH(2-) + folate <=> (6S)-5,6,7,8-tetrahydrofolate + 2 NAD(+)  (intracellular)
   Genes: BN118_2820

4. 5,6,7,8-tetrahydrofolate:NADP+ oxidoreductase (MNXR1561_i), EC 1.5.1.3
   H(+) + dihydrofolate(2-) + NADPH <=> NADP(+) + (6S)-5,6,7,8-tetrahydrofolate  (intracellular)
   Genes: BN118_2820

5. dihydrofolate:NADP+ oxidoreductase (MNXR2269_i), EC 1.5.1.3
   H(+) + NADPH + folate <=> dihydrofolate(2-) + NADP(+)  (intracellular)
   Genes: BN118_2820

6. 7,8-dihydropteroate:L-glutamate ligase (ADP-forming) (MNXR32670_i), EC 6.3.2.12, 6.3.2.17
   H(+) + dihydrofolate(2-) + ADP + phosphate <=> ATP + L-glutamate + 7,8-dihydropteroate  (intracellular)
   Genes: BN118_1068

7. 2-amino-4-hydroxy-6-hydroxymethyl-7,8-dihydropteridine-diphosphate:4-aminobenzoate 2-amino-4-hydroxydihydropteridine-6-methenyltransferase (MNXR55231_i), EC 2.5.1.15
   2-Amino-4-hydroxy-6-hydroxymethyl-7,8-dihydropteridine diphosphate + 4-aminobenzoate <=> diphosphate(3-) + 7,8-dihydropteroate  (intracellular)
   Genes: BN118_1486

8. 2-amino-4-hydroxy-6-hydroxymethyl-7,8-dihydropteridine:4-aminobenzoate 2-amino-4-hydroxydihydropteridine-6-methenyltransferase (MNXR1587_i), EC 2.5.1.15
   H2O + 7,8-dihydropteroate <=> 4-aminobenzoate + 2-amino-6-(hydroxymethyl)-7,8-dihydropteridin-4-ol  (intracellular)
   Genes: BN118_1486

9. ATP:2-amino-4-hydroxy-6-hydroxymethyl-7,8-dihydropteridine 6'-pyrophosphotransferase (MNXR55638_i), EC 2.7.6.3
   H(+) + 2-Amino-4-hydroxy-6-hydroxymethyl-7,8-dihydropteridine diphosphate + AMP <=> ATP + 2-amino-6-(hydroxymethyl)-7,8-dihydropteridin-4-ol  (intracellular)
   Genes: BN118_0572

10. 2-amino-4-hydroxy-6-(D-erythro-1,2,3-trihydroxypropyl)-7,8-dihydropteridine glycolaldehyde-lyase (MNXR1567_i), EC 4.1.2.25
   7,8-dihydroneopterin <=> glycolaldehyde + 2-amino-6-(hydroxymethyl)-7,8-dihydropteridin-4-ol  (intracellular)
   Genes: BN118_0351

11. 4-amino-4-deoxychorismate pyruvate-lyase (MNXR467_i), EC 4.1.3.38
   H(+) + pyruvate + 4-aminobenzoate <=> 4-amino-4-deoxychorismate(1-)  (intracellular)
   Genes: BN118_3643 or BN118_3644

12. chorismate:L-glutamine aminotransferase (MNXR30623_i), EC 2.6.1.85
   chorismate(2-) + L-glutamine zwitterion <=> 4-amino-4-deoxychorismate(1-) + L-glutamate  (intracellular)
   Genes: BN118_3644

13. Tetrahydrofolyl-[Glu](n):L-glutamate gamma-ligase (ADP-forming) (MNXR36005_i), EC 6.3.2.17
   Tetrahydrofolyl-[Glu](n) + ATP + L-glutamate <=> Tetrahydrofolyl-[Glu](n) + ADP + phosphate  (intracellular)
   Genes: BN118_1068

14. Tetrahydrofolate:L-glutamate gamma-ligase (ADP-forming) (MNXR55940_i), EC 6.3.2.17
   ATP + (6S)-5,6,7,8-tetrahydrofolate + L-glutamate <=> a tetrahydrofolate-glutamate + ADP + phosphate  (intracellular)
   Genes: BN118_1068

15. GTP 8,9-lyase (cyclic pyranopterin monophosphate-forming) (MNXR61132_i), EC 4.1.99.18
   H2O + GTP <=> diphosphate(3-) + cyclic pyranopterin monophosphate hydrate  (intracellular)
   Genes: BN118_2518 or BN118_2523

16. R09395 (MNXR61133_i)
   cyclic pyranopterin monophosphate hydrate + 2 a sulfur acceptor <=> Molybdopterin  (intracellular)
   Genes: BN118_2519 or BN118_2520

17. 5,6,7,8-tetrahydrofolate:NADP+ oxidoreductase (MNXR14707_i), EC 1.5.1.3
   2 H(+) + 2 NADPH + folate <=> 2 NADP(+) + (6S)-5,6,7,8-tetrahydrofolate  (intracellular)
   Genes: BN118_2820

18. 7-aminomethyl-7-carbaguanine:NADP+ oxidoreductase (MNXR8748_i), EC 1.7.1.13
   3 H(+) + 7-cyano-7-deazaguanine + 2 NADPH <=> 7-ammoniomethyl-7-deazaguanine + 2 NADP(+)  (intracellular)
   Genes: BN118_2045

19. 7-carboxy-7-carbaguanine:ammonia ligase (ADP-forming) (MNXR19155_i), EC 6.3.4.20
   H(+) + H2O + 7-cyano-7-deazaguanine + ADP + phosphate <=> NH4(+) + ATP + 7-carboxy-7-deazaguanine  (intracellular)
   Genes: BN118_0400

20. 2-amino-4-hydroxy-6-(erythro-1,2,3-trihydroxypropyl) dihydropteridine triphosphate lyase (MNXR4511_i), EC 4.2.3.12
   H(+) + triphosphate(4-) + 6-pyruvoyl-5,6,7,8-tetrahydropterin <=> H(+) + 7,8-dihydroneopterin 3'-triphosphate(4-)  (intracellular)
   Genes: BN118_2472

21. 7,8-dihydroneopterin 3'-triphosphate acetaldehyde-lyase (6-carboxy-5,6,7,8-tetrahydropterin and triphosphate-forming) (MNXR19140_i), EC 4.1.2.50
   H(+) + H2O + 7,8-dihydroneopterin 3'-triphosphate(4-) <=> 2 H(+) + 6-carboxy-5,6,7,8-tetrahydropterin + triphosphate(4-) + acetaldehyde  (intracellular)
   Genes: BN118_2472

Genes: BN118_2820, BN118_3644, BN118_3643, BN118_1068, BN118_1486, BN118_0572, BN118_0351, BN118_2472, BN118_2518, BN118_2523, BN118_2519, BN118_2520, BN118_0400, BN118_2045